Starch and sucrose metabolism - Sinorhizobium meliloti SM11
KEGG pathway smx00500
Organism: Sinorhizobium meliloti SM11 (Prokaryotes > Bacteria > Alphaproteobacteria > Sinorhizobium)
The steps and any description are KEGG's general ones. This genome's genes are matched to them by orthology.
Class: Metabolism > Carbohydrate metabolism

Trehalose biosynthesis, D-glucose-1P => trehalose (module M00565, complete in this genome)
1. D-Glucose 1-phosphate => ADP-glucose. ATP + D-Glucose 1-phosphate <=> Diphosphate + ADP-glucose (R00948, EC 2.7.7.27). Catalysed by glucose-1-phosphate adenylyltransferase: glgC (SM11_chr3012).
2. ADP-glucose => Amylose. ADP-glucose + Amylose <=> ADP + Amylose (R02421, EC 2.4.1.21). Catalysed by starch synthase: glgA1 (SM11_chr3013), glgA2 (SM11_pD0209).
3. Amylose <=> Starch (R02110, EC 2.4.1.18). Catalysed by 1,4-alpha-glucan branching enzyme: glgB1 (SM11_chr3011).
4. Starch => Maltodextrin. Starch + n H2O <=> (n+1) Maltodextrin (R11261, EC 3.2.1.68). Catalysed by isoamylase: glgX2 (SM11_pD0344).
5. Maltodextrin <=> 1-alpha-D-[(1->4)-alpha-D-Glucosyl](n-1)-alpha-D-glucopyranoside (R01824, EC 5.4.99.15). Catalysed by (1->4)-alpha-D-glucan 1-alpha-D-glucosylmutase: SM11_pD0138.
6. 1-alpha-D-[(1->4)-alpha-D-Glucosyl](n-1)-alpha-D-glucopyranoside => alpha,alpha-Trehalose. 1-alpha-D-[(1->4)-alpha-D-Glucosyl](n-1)-alpha-D-glucopyranoside + H2O <=> alpha,alpha-Trehalose + Maltodextrin (R11256, EC 3.2.1.141). Catalysed by maltooligosyltrehalose trehalohydrolase: glgB2 (SM11_pD0343).

Glycogen degradation, glycogen => glucose-6P (module M00855, partly present)
1. Starch => D-Glucose 1-phosphate. Starch + Orthophosphate <=> Amylose + D-Glucose 1-phosphate (R02111, EC 2.4.1.1). Catalysed by glycogen phosphorylase: glgP (SM11_chr3010); glycogen debranching enzyme: glgX1 (SM11_chr3015).
2. D-Glucose 1-phosphate <=> D-Glucose 6-phosphate (R08639, EC 5.4.2.2). Catalysed by phosphoglucomutase: pgm (SM11_chr3014).

Further reactions
- D-Glucose 1-phosphate => UDP-glucose. UTP + D-Glucose 1-phosphate <=> Diphosphate + UDP-glucose (R00289, EC 2.7.7.9). Catalysed by UTP--glucose-1-phosphate uridylyltransferase: exoN2 (SM11_chr2972), exoN (SM11_pD0514).
- D-Glucose 1-phosphate => CDP-glucose. CTP + D-Glucose 1-phosphate <=> Diphosphate + CDP-glucose (R00956, EC 2.7.7.33). Catalysed by glucose-1-phosphate cytidylyltransferase: ddhA (SM11_pD0363).
- D-Glucose => D-Glucose 6-phosphate. ATP + D-Glucose <=> ADP + D-Glucose 6-phosphate (R00299, EC 2.7.1.2). Catalysed by glucokinase: glk (SM11_chr3633).
- D-Glucose 6-phosphate <=> D-Fructose 6-phosphate (R00771, EC 5.3.1.9). Catalysed by glucose-6-phosphate isomerase: pgi (SM11_chr0123); glucose-6-phosphate isomerase, archaeal: pgiA1 (SM11_chr2708), SM11_pD0449.
- UDP-glucose + D-Glucose 6-phosphate => alpha,alpha'-Trehalose 6-phosphate. UDP-glucose + alpha-D-Glucose 6-phosphate <=> UDP + alpha,alpha'-Trehalose 6-phosphate (R02737, EC 2.4.1.15). Catalysed by trehalose 6-phosphate synthase: otsA (SM11_pC1614).
- Cellobiose => D-Glucose. Cellobiose + H2O <=> 2 D-Glucose (R00306, EC 3.2.1.21). Catalysed by beta-glucosidase: bgl (SM11_chr3063).
- Cellobiose => D-Glucose 1-phosphate + D-Glucose. Cellobiose + Orthophosphate <=> D-Glucose 1-phosphate + D-Glucose (R00952, EC 2.4.1.20). Catalysed by cellobiose phosphorylase: SM11_pC1349.
- Cellodextrin => Cellobiose + D-Glucose. Cellodextrin + (n-2) H2O <=> (n-2) D-Glucose + Cellobiose (R02887, EC 3.2.1.21). Catalysed by beta-glucosidase: bgl.
- Starch <=> Dextrin + Maltose (R02112, EC 3.2.1.1). Catalysed by maltose alpha-D-glucosyltransferase / alpha-amylase: SM11_pD1495.
- Maltose => D-Glucose. Maltose + H2O <=> 2 D-Glucose (R00028, EC 3.2.1.20). Catalysed by alpha-glucosidase: aglA (SM11_chr0338), SM11_chr2558.
- Maltose <=> alpha,alpha-Trehalose (R01557, EC 5.4.99.16). Catalysed by maltose alpha-D-glucosyltransferase / alpha-amylase: SM11_pD1495.
- Maltodextrin => Maltose. Maltodextrin + H2O <=> Maltose (R11262, EC 3.2.1.1). Catalysed by maltose alpha-D-glucosyltransferase / alpha-amylase: SM11_pD1495.
- Sucrose => D-Glucose + D-Fructose. Sucrose + H2O <=> D-Fructose + D-Glucose (R00801, EC 3.2.1.20). Catalysed by alpha-glucosidase: aglA, SM11_chr2558.
- D-Fructose => D-Fructose 6-phosphate. ATP + D-Fructose <=> ADP + D-Fructose 6-phosphate (R00760, EC 2.7.1.4). Catalysed by fructokinase: frk (SM11_chr0120), mak (SM11_chr3159).
- beta-D-Glucoside => D-Glucose. beta-D-Glucoside + H2O <=> D-Glucose + ROH (R03527, EC 3.2.1.21). Catalysed by beta-glucosidase: bgl.

Compounds on the reference map, across all species
UDP-glucose; D-Glucose; D-Fructose 6-phosphate; Sucrose; D-Glucose 6-phosphate; D-Fructose; D-Glucose 1-phosphate; Cellobiose; Maltose; Isomaltose; Starch; Dextran; GDP-glucose; ADP-glucose; CDP-glucose; beta-D-Glucose 1-phosphate; alpha,alpha'-Trehalose 6-phosphate; Amylose; Dextrin; Cellulose; beta-D-Glucoside; 1,3-beta-D-Glucan; Cyclomaltodextrin; alpha,alpha-Trehalose; alpha-D-Glucose 1,6-bisphosphate; Levanbiose; Cellodextrin; Maltodextrin; Sucrose 6'-phosphate; Maltose 6'-phosphate; (2,1-beta-D-Fructosyl)n; 6-Phospho-beta-D-glucosyl-(1,4)-D-glucose; 3-Ketosucrose; Levan; 1-alpha-D-[(1->4)-alpha-D-Glucosyl](n-1)-alpha-D-glucopyranoside; Sucrose 6-phosphate; alpha-Maltose 1-phosphate

Modules complete in this genome
- Trehalose biosynthesis, D-glucose-1P => trehalose (M00565)
- Glycogen biosynthesis, glucose-1P => glycogen/starch (M00854)

Related pathways
- Glycolysis / Gluconeogenesis; Amino sugar and nucleotide sugar metabolism
